One subsystem of Path2Models BMID000000141237, a genome-scale metabolic model of Streptococcus gordonii str. Challis substr. CH1: 7 reactions and 3 genes.
The model assigns no subsystems; reactions are grouped by the KEGG pathway of their KEGG reaction, so a group may be only a fragment of its pathway. Arrows are two-way because the pipeline did not curate directions.

1. ATP:pyridoxal 5'-phosphotransferase, EC 2.7.1.35
   H(+) + pyridoxamine 5'-phosphate(1-) + ADP <=> ATP + pyridoxaminium(1+)  (intracellular)
   Genes: SGO_0409 or SGO_0964

2. pyridoxamine-5'-phosphate phosphohydrolase, EC 3.1.3.74
   H2O + pyridoxamine 5'-phosphate(1-) <=> pyridoxaminium(1+) + phosphate  (intracellular)
   Genes: SGO_0409 or SGO_0964

3. ATP:pyridoxine 5'-phosphotransferase, EC 2.7.1.-, 2.7.1.35
   H(+) + pyridoxine 5'-phosphate(2-) + ADP <=> ATP + pyridoxine  (intracellular)
   Genes: SGO_0409 or SGO_0964

4. pyridoxine-5'-phosphate phosphohydrolase, EC 3.1.3.74
   H2O + pyridoxine 5'-phosphate(2-) <=> pyridoxine + phosphate  (intracellular)
   Genes: SGO_0409 or SGO_0964

5. O-Phospho-4-hydroxy-L-threonine phospho-lyase (adding water), EC 4.2.3.1
   H2O + 4-(phosphonooxy)-L-threonine <=> 4-hydroxy-L-threonine + phosphate  (intracellular)
   Genes: SGO_0139

6. ATP:pyridoxal 5'-phosphotransferase, EC 2.7.1.35
   H(+) + pyridoxal 5'-phosphate + ADP <=> ATP + pyridoxal  (intracellular)
   Genes: SGO_0409 or SGO_0964

7. pyridoxal-5'-phosphate phosphohydrolase, EC 3.1.3.74
   pyridoxal + phosphate <=> pyridoxal 5'-phosphate + H2O  (intracellular)
   Genes: SGO_0409 or SGO_0964

Genes: SGO_0409, SGO_0964, SGO_0139

Subsystem: Vitamin B6 metabolism